Fig3A_workspace (cristalzucsd/Achromobacter_xylosoxidans): Transport, extracellular
Organism: Achromobacter
24 reactions and 17 genes.
The model file names no subsystems; reactions are grouped by the subsystem or pathway that their identifiers have in BiGG, VMH, KEGG or MetaCyc, so a group may be only a fragment of its pathway.

- (R)-Propane-1,2-diol [cytosol] <=> (R)-Propane-1,2-diol [extracellular space]. Assumed Passive Diffusion into Extracellular Space, no gene assigned.
- Acetaldehyde [extracellular space] <=> Acetaldehyde [cytosol]. Acetaldehyde reversible transport, spontaneous (no gene). MetaNetX MNXR95212.
- N-Acetyl-D-mannosamine [extracellular space] + Phosphoenolpyruvate [cytosol] => N-Acetyl-D-mannosamine 6-phosphate [cytosol] + Pyruvate [cytosol]. N-acetyl-D-mannosamine transport via PTS, encoded by G_fig_222_273_peg_2197 and G_fig_222_273_peg_2198. MetaNetX MNXR95275.
- 2-Oxoglutarate [extracellular space] + H+ [extracellular space] => 2-Oxoglutarate [cytosol] + H+ [cytosol]. 2 oxoglutarate reversible transport via symport, encoded by G_fig_222_273_peg_4039. Rhea 29011, 29012; MetaNetX MNXR95661.
- L-Arginine [extracellular space] <=> L-Arginine [cytosol]. ARGtiDF, encoded by G_fig_222_273_peg_1013. Rhea 32143, 32144; MetaNetX MNXR95951.
- ATP [cytosol] + Deoxyribose [extracellular space] + H2O [cytosol] => ADP [cytosol] + Deoxyribose [cytosol] + H+ [cytosol] + Phosphate [cytosol]. Deoxyribose transport via ABC system, encoded by G_fig_222_273_peg_148 and G_fig_222_273_peg_56. MetaNetX MNXR97782.
- H+ [extracellular space] + D-Lactate [extracellular space] => H+ [cytosol] + D-Lactate [cytosol]. D lactate transport via proton symport, encoded by G_fig_222_273_peg_3960. MetaNetX MNXR97838.
- Fe2+ [extracellular space] => Fe2+ [cytosol]. Iron  II  transport, encoded by G_fig_222_273_peg_3399 or G_fig_222_273_peg_5105 or G_fig_222_273_peg_5319. Rhea 28486, 28487; MetaNetX MNXR99505.
- D-Fructose [extracellular space] + Phosphoenolpyruvate [cytosol] => D-Fructose 6-phosphate [cytosol] + Pyruvate [cytosol]. Fructose transport via PEP:Pyr PTS (f6p generating), encoded by G_fig_222_273_peg_2196. MetaNetX MNXR99662.
- Fumarate [extracellular space] + 2 H+ [extracellular space] => Fumarate [cytosol] + 2 H+ [cytosol]. Fumarate transport via proton symport (2 H), encoded by G_fig_222_273_peg_2030. Rhea 29331, 29332; MetaNetX MNXR99711.
- Guanine [extracellular space] <=> Guanine [cytosol]. Guanine transport, encoded by G_fig_222_273_peg_5502. MetaNetX MNXR100465.
- H2O [extracellular space] <=> H2O [cytosol]. H2O transport via diffusion, spontaneous (no gene). Rhea 29667, 29668; MetaNetX MNXR98641.
- L-Lysine [extracellular space] <=> L-Lysine [cytosol]. LYStiDF, encoded by G_fig_222_273_peg_1013. MetaNetX MNXR101269.
- H+ [extracellular space] + L-Lactate [extracellular space] => H+ [cytosol] + L-Lactate [cytosol]. L lactate reversible transport via proton symport, encoded by G_fig_222_273_peg_3128 or G_fig_222_273_peg_3960. Rhea 29415, 29416; MetaNetX MNXR101277.
- 2 H+ [extracellular space] + L-Malate [extracellular space] => 2 H+ [cytosol] + L-Malate [cytosol]. Malate transport via proton symport (2 H), encoded by G_fig_222_273_peg_2030. Rhea 29339, 29340; MetaNetX MNXR101370.
- Nitric oxide [extracellular space] <=> Nitric oxide [cytosol]. NO transport (diffusion), no gene assigned. MetaNetX MNXR101998.
- Phenylacetaldehyde [cytosol] <=> Phenylacetaldehyde [extracellular space]. Phenylacetaldehyde transport  extracellular, no gene assigned. MetaNetX MNXR102312.
- Protoheme [extracellular space] <=> Protoheme [cytosol]. Heme transport, no gene assigned. MetaNetX MNXR102625.
- H+ [extracellular space] + L-Proline [extracellular space] => H+ [cytosol] + L-Proline [cytosol]. L proline reversible transport via proton symport, encoded by G_fig_222_273_peg_1380. Rhea 28963, 28964; MetaNetX MNXR103211.
- H+ [extracellular space] + Pyruvate [extracellular space] => H+ [cytosol] + Pyruvate [cytosol]. Pyruvate transport in via proton symport, encoded by G_fig_222_273_peg_3105 or G_fig_222_273_peg_3960. MetaNetX MNXR103385.
- Thymine [extracellular space] <=> Thymine [cytosol]. Thymine reversible transport via facilated diffusion, encoded by G_fig_222_273_peg_5502. MetaNetX MNXR104853.
- Uracil [extracellular space] <=> Uracil [cytosol]. Uracil transport via facilated diffusion, encoded by G_fig_222_273_peg_5502. Rhea 27318, 27319; MetaNetX MNXR105147.
- Ornithine [extracellular space] <=> Ornithine [cytosol]. Ornithine transport via diffusion, encoded by G_fig_222_273_peg_1013. MetaNetX MNXR102223.
- Ornithine [cytosol] + Putrescine [extracellular space] <=> Ornithine [extracellular space] + Putrescine [cytosol]. Putrescine/ornithine antiporter, encoded by G_fig_222_273_peg_3032. Rhea 28827, 28828; MetaNetX MNXR103336.